One subsystem of AGORA2 Salmonella enterica subsp enterica serovar Montevideo str CT 02035327, a genome-scale metabolic model of Salmonella enterica subsp enterica serovar Montevideo str CT 02035327, version 2.01: 6 reactions and 4 genes.

reaction | equation | compartment | EC | gene rule | PMID
L-ascorbate 6-phosphate lactonase | L-ascorbate-6-phosphate + H2O -> 3-keto-L-gulonate-6-phosphate + H+ | cytosol | 3.1.1.- | SEEM5327_RS33890 | -
galactarate dehydratase | D-Galactarate -> 5-Dehydro-4-deoxy-D-glucarate + H2O | cytosol | 4.2.1.42 | SEEM5327_RS28560 | -
5-dehydro-4-deoxyglucarate aldolase | 5-Dehydro-4-deoxy-D-glucarate -> 2-Hydroxy-3-oxopropanoate + Pyruvate | cytosol | 4.1.2.20 | SEEM5327_RS28565 | -
2-dehydro-3-deoxyglucarate aldolase (EC 4.1.2.20) | 2-Hydroxy-3-oxopropanoate + Pyruvate <-> 2-Dehydro-3-deoxy-D-glucarate | cytosol | 4.1.2.20 | SEEM5327_RS28565 | -
glucarate dehydratase | D-glucarate(2-) -> 5-Dehydro-4-deoxy-D-glucarate + H2O | cytosol | 4.2.1.40 | SEEM5327_RS41895 | -
D-glucarate hydro-lyase | D-glucarate(2-) -> 2-Dehydro-3-deoxy-D-glucarate + H2O | cytosol | 4.2.1.40 | SEEM5327_RS41895 | -

Genes: SEEM5327_RS28565, SEEM5327_RS33890, SEEM5327_RS28560, SEEM5327_RS41895

Subsystem: Ascorbate and aldarate metabolism